One subsystem of AGORA2 Escherichia coli 2850400, a genome-scale metabolic model of Escherichia coli 2850400, version 2.01: 16 reactions and 19 genes.

1. 3,4-Dihydroxy-2-butanone-4-phosphate synthase, EC 4.1.99.12
   D-ribulose 5-phosphate(2-) -> 3,4-dihydroxy-2-butanone 4-phosphate + Formate + proton  (cytosol)
   Genes: 1116018.3.3438_6.peg

2. riboflavin synthase, EC 2.5.1.9
   4-(1-D-Ribitylamino)-5-aminouracil + 3,4-dihydroxy-2-butanone 4-phosphate -> 6,7-Dimethyl-8-(1-D-ribityl)lumazine + 2 Water + hydrogenphosphate  (cytosol)
   Genes: 1116018.3.419_8.peg

3. riboflavin synthase, EC 2.5.1.9
   2 6,7-Dimethyl-8-(1-D-ribityl)lumazine -> 4-(1-D-Ribitylamino)-5-aminouracil + Riboflavin  (cytosol)
   Genes: 1116018.3.1926_10.peg

4. CTP:riboflavin 5-phosphotransferase
   CTP + Riboflavin <-> CDP + FMN + proton  (cytosol)
   Genes: WP_001297158.1

5. Acid Phosphatase (FMN), EC 3.1.3.2
   FMN + Water -> hydrogenphosphate + Riboflavin  (cytosol)
   Genes: WP_000114234.1

6. Riboflavin Kinase, EC 2.7.1.26
   ATP + Riboflavin -> ADP + FMN + proton  (cytosol)
   Genes: 1116018.3.17_19_17.peg

7. FMN Adenylyltransferase, EC 2.7.7.2
   ATP + FMN + proton -> Flavin adenine dinucleotide oxidized + Diphosphate  (cytosol)
   Genes: 1116018.3.17_19_17.peg

8. FMN reductase, EC 1.5.1.29
   FMN + proton + Nicotinamide adenine dinucleotide - reduced -> Reduced FMN + Nicotinamide adenine dinucleotide  (cytosol)
   Genes: EC2850400_RS18505 or WP_001028095.1

9. diaminohydroxyphosphoribosylaminopryrimidine deaminase (25drapp), EC 3.5.4.26
   2,5-Diamino-6-(ribosylamino)-4-(3H)-pyrimidinone 5-phosphate + Water + proton -> 5-Amino-6-(5-phosphoribosylamino)uracil + Ammonium  (cytosol)
   Genes: 1116018.3.418_2_5.peg

10. 5-amino-6-(5-phosphoribosylamino)uracil reductase, EC 1.1.1.193
   5-Amino-6-(5-phosphoribosylamino)uracil + proton + Nicotinamide adenine dinucleotide phosphate - reduced -> 5-Amino-6-(5-phosphoribitylamino)uracil + Nicotinamide adenine dinucleotide phosphate  (cytosol)
   Genes: 1116018.3.418_2_5.peg

11. pyrimidine phosphatase, EC 3.1.3.-
   5-Amino-6-(5-phosphoribitylamino)uracil + Water -> 4-(1-D-Ribitylamino)-5-aminouracil + hydrogenphosphate  (cytosol)
   Genes: WP_001388000.1

12. Ferroxidase, EC 1.16.3.1
   4 Fe2+ + 4 proton + O2 -> 4 Fe3+ + 2 Water  (cytosol)
   Genes: EC2850400_RS19205

13. GTP cyclohydrolase II, EC 3.5.4.25
   GTP + 3 Water -> 2,5-Diamino-6-hydroxy-4-(5-phosphoribosylamino)-pyrimidine + Formate + 2 proton + Diphosphate  (cytosol)
   Genes: 1116018.3.1428.peg

14. diaminohydroxyphosphoribosylaminopyrimidine deaminase, EC 3.5.4.26
   2,5-Diamino-6-hydroxy-4-(5-phosphoribosylamino)-pyrimidine + Water + proton -> 5-Amino-6-(5-phosphoribosylamino)uracil + Ammonium  (cytosol)
   Genes: (EC2850400_RS21490 and EC2850400_RS21490) or (EC2850400_RS08850 or WP_001295158.1)

15. GTP diphosphokinase, EC 2.7.6.5
   ATP + GTP -> AMP + Guanosine 3-diphosphate 5-triphosphate + proton  (cytosol)
   Genes: EC2850400_RS09410 or EC2850400_RS04275

16. 5-Nucleotidase (dTMP), EC 3.1.3.35, 3.1.3.5, 3.1.3.89
   Water + NMN -> hydrogenphosphate + N-Ribosylnicotinamide  (cytosol)
   Genes: EC2850400_RS21145 or EC2850400_RS02580

Subsystem: Vitamin B2 metabolism